Naphthalene degradation in Fructilactobacillus sanfranciscensis TMW 1.1304
Subsystem of Lactobacillus sanfranciscensis TMW 1.1304 (Tjmoutinho/Lactobacillus), a genome-scale metabolic model of Fructilactobacillus sanfranciscensis TMW 1.1304. It holds 7 reactions and 3 genes.
The model file names no subsystems; reactions are grouped by the subsystem or pathway that their identifiers have in BiGG, VMH, KEGG or MetaCyc, so a group may be only a fragment of its pathway.

1. rxn04723, EC 1.2.1.-
   H2O + NAD + 3-Methylsalicylaldehyde <-> NADH + 2 H+ + 3-Methylsalicylate  (cytosol)
   Genes: 714313_._3_._peg_._50

2. (2-naphthyl)methanol:NAD+ oxidoreductase, EC 1.1.1.1
   NAD + (2-Naphthyl)methanol <-> NADH + H+ + 2-Naphthaldehyde  (cytosol)
   Genes: 714313_._3_._peg_._1196 or 714313_._3_._peg_._199

3. rxn04737, EC 1.2.1.-
   H2O + NAD + 2-Naphthaldehyde <-> NADH + 2 H+ + 2-Naphthoic acid  (cytosol)
   Genes: 714313_._3_._peg_._50

4. salicylaldehyde:NAD+ oxidoreductase, EC 1.2.1.-, 1.2.1.65
   H2O + NAD + Salicylaldehyde <-> NADH + 2 H+ + SALC  (cytosol)
   Genes: 714313_._3_._peg_._50

5. 1-hydroxymethylnaphthalene:NAD+ oxidoreductase, EC 1.1.1.1
   NAD + 1-Naphthalenemethanol <-> NADH + H+ + 1-Naphthaldehyde  (cytosol)
   Genes: 714313_._3_._peg_._1196 or 714313_._3_._peg_._199

6. rxn04727, EC 1.2.1.-
   H2O + NAD + 1-Naphthaldehyde <-> NADH + 2 H+ + 1-Naphthoic acid  (cytosol)
   Genes: 714313_._3_._peg_._50

7. rxn04744, EC 1.2.1.-
   H2O + NAD + 4-Hydroxymethylsalicylaldehyde <-> NADH + 2 H+ + 4-Hydroxymethylsalicylate  (cytosol)
   Genes: 714313_._3_._peg_._50